Reactions with no subsystem in an organism or community that the file does not name
Subsystem of SRR9275069.asm1 (Gibbons-Lab/2021_microbiome_course_data), a genome-scale metabolic model of an organism or community that the file does not name. It holds 46 reactions and 28 genes.

- NADH + Phenylacetaldehyde ⇌ NAD+ + Phenylethyl alcohol in the cytosol. Aryl alcohol dehydrogenase, no gene assigned.
- 5-amino-1-(5-phospho-D-ribosyl)imidazole + S-Adenosyl-L-methionine → 4-Amino-2-methyl-5-phosphomethylpyrimidine + Carbon monoxide + 5'-Deoxyadenosine + Formate + H+ + L-Methionine in the cytosol. Phosphomethylpyrimidine synthase, encoded by k141_13_80.
- 4-Amino-2-methyl-5-phosphomethylpyrimidine + ATP → 2-Methyl-4-amino-5-hydroxymethylpyrimidine diphosphate + ADP + H+ in the cytosol. 4-amino-5-hydroxymethyl-2-methylpyrimidine 5-phosphotransferase (ATP), no gene assigned.
- 0.000223 10-Formyltetrahydrofolate + 0.513689 L-Alanine + 0.000223 S-Adenosyl-L-methionine + 0.295792 L-Arginine + 0.241055 L-Asparagine + 0.241055 L-Aspartate + 54.1248 ATP + 0.005205 Calcium + 0.005205 Chloride + 0.000576 CoA + 0.0001 Co2+ + 0.133508 CTP + 0.000709 Copper + 0.09158 L-Cysteine + 0.026166 DATP + 0.027017 DCTP + 0.027017 DGTP + 0.026166 DTTP + 0.000223 FAD + 0.006715 Fe2+ + 0.007808 Iron (Fe3+) + 0.26316 L-Glutamine + 0.26316 L-Glutamate + 0.612638 Glycine + 0.215096 GTP + 48.6015 H2O + 0.094738 L-Histidine + 0.290529 L-Isoleucine + 0.195193 Potassium + 0.450531 L-Leucine + 0.343161 L-Lysine + 0.153686 L-Methionine + 0.008675 Magnesium + 0.000223 5,10-Methylenetetrahydrofolate + 0.000691 Manganese + 0.0001 Menaquinol 8 + 0.001831 NAD+ + 0.000447 NADP+ + 0.185265 L-Phenylalanine + 0.221055 L-Proline + 0.000223 Pyridoxal 5'-phosphate + 0.000223 Riboflavin C17H20N4O6 + 0.215792 L-Serine + 0.004338 Sulfate + 0.000223 5,6,7,8-Tetrahydrofolate + 0.000223 Thiamine diphosphate + 0.253687 L-Threonine + 0.056843 L-Tryptophan + 0.137896 L-Tyrosine + 0.1 Undecaprenyl-diphospho-N-acetylmuramoyl-(N-acetylglucosamine)-L-ala-D-glu-meso-2,6-diaminopimeloyl-D-ala-D-ala + 0.144104 UTP + 0.423162 L-Valine + 0.000341 Zinc → 53.95 ADP + 53.95 H+ + 53.9457 Phosphate + 0.773903 Diphosphate in the cytosol. Biomass reaction, no gene assigned.
- 5-amino-1-(5-phospho-D-ribosyl)imidazole + ATP + CO2 + H2O → 5-Carboxyamino-1-(5-phospho-D-ribosyl)imidazole + ADP + 2 H+ + Phosphate in the cytosol. Phosphoribosylaminoimidazole carboxylase, encoded by k141_31_171.
- 5-Carboxyamino-1-(5-phospho-D-ribosyl)imidazole → 5-amino-1-(5-phospho-D-ribosyl)imidazole-4-carboxylate in the cytosol. Phosphoribosylaminoimidazole carboxymutase, encoded by k141_31_172.
- Chorismate + Ammonia → Anthranilate + H2O + Pyruvate in the cytosol. Anthranilate synthase (NH3), encoded by k141_25_102 and k141_48_106.
- 2 H+ + Pyruvate + Thiamine diphosphate → 2-(alpha-Hydroxyethyl)thiamine diphosphate + CO2 in the cytosol. Pyruvate acetaldehydetransferase (decarboxylating), encoded by k141_21_55 and k141_21_56.
- 2-(alpha-Hydroxyethyl)thiamine diphosphate + 2-Oxobutanoate → (S)-2-Aceto-2-hydroxybutanoate + H+ + Thiamine diphosphate in the cytosol. 2-aceto-2-hydroxybutanoate synthase, encoded by k141_21_55 and k141_21_56.
- 2-(alpha-Hydroxyethyl)thiamine diphosphate + Pyruvate → (S)-2-Acetolactate + H+ + Thiamine diphosphate in the cytosol. Acetolactate synthase, encoded by k141_21_55 and k141_21_56.
- L-Asparagine + H2O → L-Aspartate + H+ + Ammonia in the cytosol. L-asparaginase, encoded by k141_31_184.
- L-Aspartate + H2O + O2 → Hydrogen peroxide + H+ + Ammonia + Oxaloacetate in the cytosol. L-aspartate oxidase (deaminating; oxaloacetate), encoded by k141_52_66.
- Creatinine + H2O → Creatine cytosol in the cytosol. Creatinine amidohydrolase (EC 3.5.2.10), encoded by k141_22_96. MetaNetX MNXR96915.
- ATP + Ammonia + UTP → ADP + CTP + H+ + Phosphate in the cytosol. CTP synthase (NH3), encoded by k141_50_61.
- L-Cysteine + H+ + NADPH → L-Alanine + Hydrogen sulfide + NADP+ in the cytosol. Cysteine lyase (nadph), encoded by k141_50_66. MetaNetX MNXR97005.
- N2-Formyl-N1-(5-phospho-D-ribosyl)glycinamide + 2 H+ + 5,6,7,8-Tetrahydrofolate → N1-(5-Phospho-D-ribosyl)glycinamide + H2O + 5,10-Methenyltetrahydrofolate in the cytosol. FGFT, encoded by k141_31_146.
- Flavodoxin (oxidized) - obsolete + H+ + NADPH → Flavodoxin (reduced) - obsolete + NADP+ in the cytosol. Flavodoxin reductase (NADPH) (EC 1.19.1.1), no gene assigned. KEGG R11485; MetaNetX MNXR99598.
- D-Galactose ⇌ Alpha D galactose in the cytosol. Aldose 1 epimerase, no gene assigned.
- Alpha D galactose + ATP → ADP + Alpha-D-Galactose 1-phosphate + H+ in the cytosol. Galactokinase, encoded by k141_30_30.
- ATP + L-Glutamate + Ammonia → ADP + L-Glutamine + Phosphate in the cytosol. Glutamine synthetase, encoded by k141_31_119.
- ATP + L-Glutamate + TRNA (Glu) → AMP + L-Glutamyl-tRNA(Glu) + Diphosphate in the cytosol. Glutamyl tRNA synthetase, encoded by k141_48_215.
- Glycine + H2O + O2 → Glyoxylate + Hydrogen peroxide + H+ + Ammonia in the cytosol. Glycine oxidase, encoded by k141_31_98.
- Glutaredoxin (oxidized) + 2 Reduced glutathione → Glutaredoxin (reduced) + Oxidized glutathione in the cytosol. Glutaredoxin reductase (EC 1.8.4.2), no gene assigned. MetaNetX MNXR100431.
- H+ + Bicarbonate ⇌ Carbonic acid in the cytosol. Carboxylic acid dissociation, spontaneous (no gene). MetaNetX MNXR138494.
- L-Histidinol + NAD+ → 2 H+ + L-Histidinal + NADH in the cytosol. Histidinol dehydrogenase, encoded by k141_52_149.
- H2O + L-Histidinal + NAD+ → H+ + L-Histidine + NADH in the cytosol. Histidinal dehydrogenase, encoded by k141_52_149.
- H2O + 4 Porphobilinogen → 4 H+ + Hydroxymethylbilane + 4 Ammonia in the cytosol. Hydroxymethylbilane synthase, no gene assigned.
- 2-C-methyl-D-erythritol 2,4-cyclodiphosphate + 2 Reduced ferredoxin + H+ → 2 Oxidized ferredoxin + 1-hydroxy-2-methyl-2-(E)-butenyl 4-diphosphate + H2O in the cytosol. 2C-methyl-D-erythritol 2,4 cyclodiphosphate dehydratase (FRDX), encoded by k141_13_63.
- Hydrogen peroxide + H+ + NADH → 2 H2O + NAD+ in the cytosol. NADH peroxidase (EC 1.11.1.1), encoded by k141_41_25 or k141_48_76 or (k141_48_76 and k141_48_77). Rhea 18509, 18510; KEGG R00090; MetaNetX MNXR101879.
- 6 Reduced ferredoxin + 7 H+ + Nitrite → 6 Oxidized ferredoxin + 2 H2O + Ammonia in the cytosol. Ferredoxin-Nitrite Reductase, no gene assigned.
- H+ + NADH + O2 → Hydrogen peroxide + NAD+ in the cytosol. NADH oxidase (EC 1.6.3.1, 1.6.3.3), encoded by k141_41_25. Rhea 11264, 11265; KEGG R07171; MetaNetX MNXR102010.
- Farnesyl diphosphate + 4 Isopentenyl diphosphate → All-trans-Heptaprenyl diphosphate + 4 Diphosphate in the cytosol. Prenyl transferase, encoded by k141_52_15.
- L-Threonine → 2-Oxobutanoate + H+ + Ammonia in the cytosol. L-threonine deaminase, encoded by k141_48_2.
- C'-(3-Indolyl)-glycerol 3-phosphate → Glyceraldehyde 3-phosphate + Indole in the cytosol. Tryptophan synthase, encoded by k141_25_33 and k141_25_34.
- Indole + L-Serine ⇌ H2O + L-Tryptophan in the cytosol. Tryptophan synthase, encoded by k141_25_33 and k141_25_34.
- Indolepyruvate + L-Phenylalanine ⇌ Phenylpyruvate + L-Tryptophan in the cytosol. Aromatic amino acid aminotransferase phenylalanine, encoded by k141_48_64.
- 4-Methyl-2-oxopentanoate + L-Phenylalanine ⇌ L-Leucine + Phenylpyruvate in the cytosol. Aromatic amino acid aminotransferase phenylalanine, encoded by k141_48_64.
- 4-Methyl-2-oxopentanoate + L-Tryptophan ⇌ Indolepyruvate + L-Leucine in the cytosol. Aromatic amino acid aminotransferase tryptophan, encoded by k141_48_64.
- (S)-3-Methyl-2-oxopentanoate + L-Tryptophan ⇌ L-Isoleucine + Indolepyruvate in the cytosol. Aromatic amino acid aminotransferase tryptophan, encoded by k141_48_64.
- (S)-3-Methyl-2-oxopentanoate + L-Phenylalanine ⇌ L-Isoleucine + Phenylpyruvate in the cytosol. Aromatic amino acid aminotransferase phenylalanine, encoded by k141_48_64.
- (S)-3-Methyl-2-oxopentanoate + L-Tyrosine ⇌ 3-(4-Hydroxyphenyl)pyruvate + L-Isoleucine in the cytosol. Aromatic amino acid aminotransferase tyrosine, encoded by k141_48_64.
- 4-Methyl-2-oxopentanoate + L-Tyrosine ⇌ 3-(4-Hydroxyphenyl)pyruvate + L-Leucine in the cytosol. Aromatic amino acid aminotransferase tyrosine, encoded by k141_48_64.
- Phenylpyruvate + L-Tyrosine ⇌ 3-(4-Hydroxyphenyl)pyruvate + L-Phenylalanine in the cytosol. Aromatic amino acid aminotransferase tyrosine, encoded by k141_48_64.
- Indolepyruvate + L-Tyrosine ⇌ 3-(4-Hydroxyphenyl)pyruvate + L-Tryptophan in the cytosol. Aromatic amino acid aminotransferase tyrosine, encoded by k141_48_64.
- O2 + L-Phenylalanine → CO2 + H2O + 2 Phenylacetamide in the cytosol. L-phenylalanine oxidoreductase (decarboxylating), no gene assigned.
- H2O + 2 Phenylacetamide → H+ + Ammonia + Phenylacetic acid in the cytosol. Amidase, encoded by k141_18_18.